Amino sugar and nucleotide sugar metabolism in Bacillus cereus (strain ZK / E33L)
Subsystem of Path2Models BMID000000141068, a genome-scale metabolic model of Bacillus cereus (strain ZK / E33L). It holds 40 reactions and 80 genes.
The model assigns no subsystems; reactions are grouped by the KEGG pathway of their KEGG reaction, so a group may be only a fragment of its pathway. Arrows are two-way because the pipeline did not curate directions.

- UDP-D-glucose(2-) <-> UDP-alpha-D-galactose in the intracellular. UDP-glucose 4-epimerase (EC 5.1.3.2), encoded by BCZK0251 or BCZK0252 or BCZK0418 or BCZK0531 or BCZK3072 or BCZK4960 or BCZK5146 or MetaCyc_GHG7_293_MONOMER or MetaCyc_GHG7_294_MONOMER or MetaCyc_GHG7_466_MONOMER or MetaCyc_GHG7_595_MONOMER or MetaCyc_GHG7_3140_MONOMER or MetaCyc_GHG7_5040_MONOMER or MetaCyc_GHG7_5223_MONOMER.
- alpha-D-galactose 1-phosphate(2-) + UDP-D-glucose(2-) <-> alpha-D-glucose 1-phosphate(2-) + UDP-alpha-D-galactose in the intracellular. UDP-glucose:alpha-D-galactose-1-phosphate uridylyltransferase (EC 2.7.7.12), encoded by pE33L466_0356 or MetaCyc_GHG7_229_MONOMER or MetaCyc_GHG7_5606_MONOMER.
- alpha-D-glucose 6-phosphate(2-) <-> alpha-D-glucose 1-phosphate(2-) in the intracellular. alpha-D-Glucose 1-phosphate 1,6-phosphomutase (EC 5.4.2.10, 5.4.2.2, 5.4.2.5, 5.4.2.6, 5.4.2.8), encoded by BCZK4651.
- H(+) + diphosphate(3-) + UDP-D-glucose(2-) <-> H(+) + UTP (3-) + alpha-D-glucose 1-phosphate(2-) in the intracellular. UTP:alpha-D-glucose-1-phosphate uridylyltransferase (EC 2.7.7.9), encoded by BCZK4650 or MetaCyc_GHG7_4732_MONOMER.
- H(+) + diphosphate(3-) + CDP-D-glucose(2-) <-> H(+) + CTP(3-) + alpha-D-glucose 1-phosphate(2-) in the intracellular. CTP:alpha-D-glucose-1-phosphate cytidylyltransferase (EC 2.7.7.33), encoded by BCZK3069 or MetaCyc_GHG7_3137_MONOMER.
- H(+) + ATP + alpha-D-glucose 1-phosphate(2-) <-> diphosphate(3-) + ADP-D-glucose in the intracellular. ATP:alpha-D-glucose-1-phosphate adenylyltransferase (EC 2.7.7.27), encoded by BCZK4619 or BCZK4620 or MetaCyc_GHG7_4679_MONOMER.
- H(+) + GTP + alpha-D-mannose 1-phosphate(2-) <-> diphosphate(3-) + GDP-alpha-D-mannose in the intracellular. GTP:alpha-D-mannose-1-phosphate guanylyltransferase (EC 2.7.7.13), encoded by BCZK4017.
- H(+) + GDP-alpha-D-mannose + phosphate <-> H(+) + GDP(2-) + alpha-D-mannose 1-phosphate(2-) in the intracellular. GDP:D-mannose-1-phosphate guanylyltransferase (EC 2.7.7.22), encoded by BCZK4017.
- alpha-D-mannose 1-phosphate(2-) <-> D-mannopyranose 6-phosphate(2-) in the intracellular. D-mannose 6-phosphate 1,6-phosphomutase (EC 5.4.2.8), encoded by BCZK4017 or MetaCyc_GHG7_4733_MONOMER.
- 2 H(+) + D-mannopyranose 6-phosphate(2-) + Protein histidine <-> D-mannopyranose + Protein N(pi)-phospho-L-histidine in the intracellular. Protein-N(pai)-phosphohistidine:sugar N(pai)-phosphotransferase (EC 2.7.1.69), encoded by pE33L466_0345 or pE33L466_0346 or pE33L466_0347 or pE33L466_0348.
- 2 H(+) + alpha-D-glucose 6-phosphate(2-) + Protein histidine <-> D-glucopyranose + Protein N(pi)-phospho-L-histidine in the intracellular. Protein-N(pai)-phosphohistidine:sugar N(pai)-phosphotransferase (EC 2.7.1.69), encoded by BCZK0344 or BCZK5019.
- 2 H(+) + N-acetyl-beta-muramate 6-phosphate + Protein histidine <-> N-acetylmuramate + Protein N(pi)-phospho-L-histidine in the intracellular. Protein-N(pai)-phosphohistidine:sugar N(pai)-phosphotransferase (EC 2.7.1.69), encoded by BCZK5019.
- 2 H(+) + 2-ammonio-2-deoxy-D-glucopyranose 6-phosphate(1-) + Protein histidine <-> 2-ammonio-2-deoxy-D-glucopyranose + Protein N(pi)-phospho-L-histidine in the intracellular. Protein-N(pai)-phosphohistidine:sugar N(pai)-phosphotransferase (EC 2.7.1.69), encoded by BCZK3806.
- 2 H(+) + N-acetyl-D-glucosamine 6-phosphate + Protein histidine <-> N-acetyl-D-glucosamine + Protein N(pi)-phospho-L-histidine in the intracellular. Protein-N(pai)-phosphohistidine:sugar N(pai)-phosphotransferase (EC 2.7.1.69), encoded by BCZK0411.
- H2O + chitin <-> N-acetyl-D-glucosamine + chitin in the intracellular. D-Mannitol:NAD+ 2-oxidoreductase (EC 3.2.1.14), encoded by BCZK0359 or BCZK3483.
- H2O + chitin <-> N-acetyl-D-glucosaminide + chitin in the intracellular. [1,4-(N-Acetyl-beta-D-glucosaminyl)]n glycanohydrolase (EC 3.2.1.14), encoded by BCZK0359 or BCZK3483.
- H2O + chitin <-> acetate + chitosan in the intracellular. Chitin amidohydrolase (EC 3.5.1.41), encoded by BCZK1658 or BCZK1778 or BCZK1791 or MetaCyc_GHG7_156_MONOMER or MetaCyc_GHG7_1734_MONOMER or MetaCyc_GHG7_1854_MONOMER or MetaCyc_GHG7_1867_MONOMER.
- H2O + N-acetyl-D-glucosamine 6-phosphate <-> acetate + 2-ammonio-2-deoxy-D-glucopyranose 6-phosphate(1-) in the intracellular. N-Acetyl-D-glucosamine-6-phosphate amidohydrolase (EC 3.5.1.25), encoded by BCZK1640 or BCZK3811 or MetaCyc_GHG7_1716_MONOMER or MetaCyc_GHG7_3873_MONOMER.
- L-glutamine zwitterion + beta-D-fructofuranose 6-phosphate(2-) <-> 2-ammonio-2-deoxy-D-glucopyranose 6-phosphate(1-) + L-glutamate in the intracellular. L-glutamine:D-fructose-6-phosphate isomerase (deaminating) (EC 2.6.1.16), encoded by BCZK0152 or BCZK3810 or MetaCyc_GHG7_176_MONOMER.
- H2O + 2-ammonio-2-deoxy-D-glucopyranose 6-phosphate(1-) <-> NH4(+) + beta-D-fructofuranose 6-phosphate(2-) in the intracellular. D-glucosamine-6-phosphate aminohydrolase (ketol isomerizing) (EC 3.5.99.6), encoded by BCZK3810 or BCZK0152 or MetaCyc_GHG7_3872_MONOMER.
- beta-D-fructofuranose 6-phosphate(2-) <-> alpha-D-glucose 6-phosphate(2-) in the intracellular. alpha-D-Glucose 6-phosphate ketol-isomerase (EC 5.3.1.9), encoded by BCZK4630 or MetaCyc_GHG7_4712_MONOMER.
- H(+) + alpha-D-glucose 6-phosphate(2-) + ADP <-> ATP + alpha-D-glucose in the intracellular. ATP:alpha-D-glucose 6-phosphotransferase (EC 2.7.1.1, 2.7.1.2), encoded by BCZK1643 or BCZK4014.
- an oligophosphate + alpha-D-glucose <-> an oligophosphate + alpha-D-glucose 6-phosphate(2-) in the intracellular. Polyphosphate:D-glucose 6-phosphotransferase (EC 2.7.1.63), encoded by BCZK1643 or BCZK4014.
- H(+) + ADP + beta-D-fructofuranose 6-phosphate(2-) <-> beta-D-fructofuranose + ATP in the intracellular. ATP:D-fructose 6-phosphotransferase (EC 2.7.1.1, 2.7.1.4), no gene assigned.
- alpha-D-glucosamine 1-phosphate(1-) <-> 2-ammonio-2-deoxy-D-glucopyranose 6-phosphate(1-) in the intracellular. D-Glucosamine 1-phosphate 1,6-phosphomutase (EC 5.4.2.10, 5.4.2.2), encoded by BCZK0150 or MetaCyc_GHG7_174_MONOMER.
- H(+) + CoA + N-acetyl-D-glucosamine 6-phosphate <-> acetyl-CoA(4-) + 2-ammonio-2-deoxy-D-glucopyranose 6-phosphate(1-) in the intracellular. acetyl-CoA:D-glucosamine-6-phosphate N-acetyltransferase (EC 2.3.1.4), encoded by BCZK1640 or BCZK3811.
- H(+) + CoA + N-acetyl-alpha-D-glucosamine 1-phosphate(2-) <-> acetyl-CoA(4-) + alpha-D-glucosamine 1-phosphate(1-) in the intracellular. Acetyl-CoA:D-glucosamine-1-phosphate N-acetyltransferase (EC 2.3.1.157), encoded by BCZK0044.
- H(+) + D-mannopyranose 6-phosphate(2-) + ADP <-> D-mannopyranose + ATP in the intracellular. ATP:D-mannose 6-phosphotransferase (EC 2.7.1.1, 2.7.1.7), encoded by pE33L466_0345 or pE33L466_0346 or pE33L466_0347 or pE33L466_0348.
- H(+) + diphosphate(3-) + UDP-N-acetyl-alpha-D-glucosamine(2-) <-> H(+) + UTP (3-) + N-acetyl-alpha-D-glucosamine 1-phosphate(2-) in the intracellular. UTP:N-acetyl-alpha-D-glucosamine-1-phosphate uridylyltransferase (EC 2.7.7.23), encoded by BCZK0044 or MetaCyc_GHG7_53_MONOMER.
- H(+) + diphosphate(3-) + UDP-alpha-D-galactose <-> H(+) + UTP (3-) + alpha-D-galactose 1-phosphate(2-) in the intracellular. UTP:alpha-D-galactose-1-phosphate uridylyltransferase (EC 2.7.7.10), encoded by pE33L466_0356 or MetaCyc_GHG7_229_MONOMER.
- H(+) + alpha-D-galactose 1-phosphate(2-) + ADP <-> ATP + D-galactopyranose in the intracellular. ATP:D-galactose 1-phosphotransferase (EC 2.7.1.6), encoded by pE33L466_0355.
- H2O + UDP-N-acetyl-alpha-D-glucosamine(2-) <-> H(+) + UDP + N-acetyl-alpha-D-mannosamine in the intracellular. UDP-N-acetyl-D-glucosamine 2-epimerase (EC 3.2.1.-, 3.2.1.183, 5.1.3.14), encoded by BCZK4893 or BCZK4964.
- UDP-N-acetyl-alpha-D-glucosamine(2-) <-> UDP-N-acetyl-alpha-D-mannosamine in the intracellular. UDP-N-acetyl-D-glucosamine 2-epimerase (EC 5.1.3.14), encoded by BCZK4893 or BCZK4964 or MetaCyc_GHG7_4973_MONOMER or MetaCyc_GHG7_5043_MONOMER.
- H2O + 2 NAD(+) + UDP-N-acetyl-alpha-D-mannosamine <-> 3 H(+) + 2 NADH(2-) + UDP-N-acetyl-alpha-D-mannosaminouronate in the intracellular. UDP-N-acetyl-D-mannosamine:NAD+ 1-oxidoreductase (EC 1.1.1.336), encoded by BCZK4967.
- H2O + UDP-D-glucose(2-) + 2 NAD(+) <-> 3 H(+) + 2 NADH(2-) + UDP-alpha-D-glucuronate(3-) in the intracellular. UDP-glucose:NAD+ 6-oxidoreductase (EC 1.1.1.22), encoded by BCZK4894 or MetaCyc_GHG7_4974_MONOMER.
- H(+) + NADH(2-) + UDP-N-acetyl-3-O-(1-carboxylatovinyl)-alpha-D-glucosamine <-> UDP-N-acetyl-alpha-D-muramate + NAD(+) in the intracellular. UDP-N-acetylmuramate:NADP+ oxidoreductase (EC 1.1.1.158), encoded by BCZK3668 or BCZK4798.
- H(+) + UDP-N-acetyl-3-O-(1-carboxylatovinyl)-alpha-D-glucosamine + NADPH <-> NADP(+) + UDP-N-acetyl-alpha-D-muramate in the intracellular. UDP-N-acetylmuramate:NADP+ oxidoreductase (EC 1.1.1.158), encoded by BCZK3668 or BCZK4798 or MetaCyc_GHG7_3731_MONOMER or MetaCyc_GHG7_4878_MONOMER.
- UDP-N-acetyl-alpha-D-glucosamine(2-) + phosphoenolpyruvate <-> UDP-N-acetyl-3-O-(1-carboxylatovinyl)-alpha-D-glucosamine + phosphate in the intracellular. Phosphoenolpyruvate:UDP-N-acetyl-D-glucosamine 1-carboxyvinyl-transferase (EC 2.5.1.7), encoded by BCZK4987 or BCZK5034 or MetaCyc_GHG7_5066_MONOMER or MetaCyc_GHG7_5113_MONOMER.
- (R)-lactate + N-acetyl-D-glucosamine 6-phosphate <-> N-acetyl-beta-muramate 6-phosphate + H2O in the intracellular. N-acetylmuramate 6-phosphate hydro-lyase (N-acetyl-D-glucosamine 6-phosphate forming) (EC 4.2.1.126), encoded by BCZK0718 or MetaCyc_GHG7_803_MONOMER.
- CDP-4-dehydro-6-deoxy-D-glucose(2-) + H2O <-> CDP-D-glucose(2-) in the intracellular. CDPglucose 4,6-hydro-lyase (EC 4.2.1.45), encoded by BCZK3070 or MetaCyc_GHG7_3138_MONOMER.